A KEGG organism pathway
Organism: Corynebacterium cystitidis (Prokaryotes > Bacteria > Actinomycetota > Corynebacterium) (part 1 of 2)
The steps and any description are KEGG's general ones. This genome's genes are matched to them by orthology.

Reaction sequence 1
(1) beta-D-Glucose 6-phosphate <=> D-Glucono-1,5-lactone 6-phosphate. beta-D-Glucose 6-phosphate + NADP+ <=> D-Glucono-1,5-lactone 6-phosphate + NADPH + H+ (R02736, EC 1.1.1.363, 1.1.1.49). Catalysed by glucose-6-phosphate 1-dehydrogenase: zwf (SAMEA4530656_1044). Alternatively: beta-D-Glucose 6-phosphate + NAD+ <=> D-Glucono-1,5-lactone 6-phosphate + NADH + H+ (R10907, EC 1.1.1.363). Catalysed by glucose-6-phosphate 1-dehydrogenase: zwf.
(2) D-Glucono-1,5-lactone 6-phosphate <=> 6-Phospho-D-gluconate. D-Glucono-1,5-lactone 6-phosphate + H2O <=> 6-Phospho-D-gluconate (R02035, EC 3.1.1.31). Catalysed by 6-phosphogluconolactonase: pgl (SAMEA4530656_1042).
(3) 6-Phospho-D-gluconate <=> D-Ribulose 5-phosphate. 6-Phospho-D-gluconate + NADP+ <=> D-Ribulose 5-phosphate + CO2 + NADPH + H+ (R01528, EC 1.1.1.44). Catalysed by 6-phosphogluconate dehydrogenase: yqjI (SAMEA4530656_1124). Alternatively: 6-Phospho-D-gluconate + NAD+ <=> D-Ribulose 5-phosphate + CO2 + NADH + H+ (R10221, EC 1.1.1.343). Catalysed by 6-phosphogluconate dehydrogenase: yqjI.
(4) D-Ribulose 5-phosphate <=> D-Xylulose 5-phosphate (R01529, EC 5.1.3.1). Catalysed by ribulose-phosphate 3-epimerase: rpe (SAMEA4530656_1027).
(5) From the product of step 3: D-Ribulose 5-phosphate <=> D-Ribose 5-phosphate. D-Ribose 5-phosphate <=> D-Ribulose 5-phosphate (R01056, EC 5.3.1.6). Catalysed by ribose 5-phosphate isomerase B: rpiB (SAMEA4530656_0386).
(6) D-Ribose 5-phosphate + D-Xylulose 5-phosphate <=> Sedoheptulose 7-phosphate + D-Glyceraldehyde 3-phosphate. Sedoheptulose 7-phosphate + D-Glyceraldehyde 3-phosphate <=> D-Ribose 5-phosphate + D-Xylulose 5-phosphate (R01641, EC 2.2.1.1). Catalysed by transketolase: tkt (SAMEA4530656_1046).
(7) Sedoheptulose 7-phosphate + D-Glyceraldehyde 3-phosphate <=> D-Erythrose 4-phosphate + D-Fructose 6-phosphate (R08575, EC 2.2.1.2). Catalysed by transaldolase: tal (SAMEA4530656_1045).
(8) D-Erythrose 4-phosphate + D-Xylulose 5-phosphate <=> D-Fructose 6-phosphate + D-Glyceraldehyde 3-phosphate. D-Fructose 6-phosphate + D-Glyceraldehyde 3-phosphate <=> D-Erythrose 4-phosphate + D-Xylulose 5-phosphate (R01067, EC 2.2.1.1). Catalysed by transketolase: tkt.
(9) D-Fructose 6-phosphate <=> alpha-D-Glucose 6-phosphate. alpha-D-Glucose 6-phosphate <=> D-Fructose 6-phosphate (R13199, EC 5.3.1.9). Catalysed by glucose-6-phosphate isomerase: pgi (SAMEA4530656_1637).
(10) alpha-D-Glucose 6-phosphate <=> beta-D-Glucose 6-phosphate (R02739, EC 5.1.3.15, 5.3.1.9). Catalysed by glucose-6-phosphate 1-epimerase: yeaD (SAMEA4530656_0464); glucose-6-phosphate isomerase: pgi.

Reaction sequence 2
(1) Benzoate <=> (1R,6S)-1,6-Dihydroxycyclohexa-2,4-diene-1-carboxylate. Benzoate + NADH + H+ + Oxygen <=> (1R,6S)-1,6-Dihydroxycyclohexa-2,4-diene-1-carboxylate + NAD+ (R05621, EC 1.14.12.10). Catalysed by benzoate/toluate 1,2-dioxygenase subunit alpha: cbdA (SAMEA4530656_0418); benzoate/toluate 1,2-dioxygenase subunit beta: cbdB (SAMEA4530656_0417); benzoate/toluate 1,2-dioxygenase reductase component: benC (SAMEA4530656_0416).
(2) (1R,6S)-1,6-Dihydroxycyclohexa-2,4-diene-1-carboxylate <=> Catechol. (1R,6S)-1,6-Dihydroxycyclohexa-2,4-diene-1-carboxylate + NAD+ <=> Catechol + NADH + CO2 + H+ (R00813, EC 1.3.1.25). Catalysed by dihydroxycyclohexadiene carboxylate dehydrogenase: benD (SAMEA4530656_0415).
(3) New starting compound: Toluate <=> cis-1,2-Dihydroxy-4-methylcyclohexa-3,5-diene-1-carboxylate. Toluate + Oxygen + NADH + H+ <=> cis-1,2-Dihydroxy-4-methylcyclohexa-3,5-diene-1-carboxylate + NAD+ (R05290, EC 1.14.12.-). Catalysed by benzoate/toluate 1,2-dioxygenase subunit alpha: cbdA; benzoate/toluate 1,2-dioxygenase subunit beta: cbdB; benzoate/toluate 1,2-dioxygenase reductase component: benC.
(4) cis-1,2-Dihydroxy-4-methylcyclohexa-3,5-diene-1-carboxylate <=> 4-Methylcatechol. cis-1,2-Dihydroxy-4-methylcyclohexa-3,5-diene-1-carboxylate + NAD+ <=> 4-Methylcatechol + CO2 + NADH + H+ (R05292, EC 1.3.1.67). Catalysed by dihydroxycyclohexadiene carboxylate dehydrogenase: benD.
(5) New starting compound: o-Toluate <=> 1,2-Dihydroxy-6-methylcyclohexa-3,5-dienecarboxylate. o-Toluate + Oxygen + NADH + H+ <=> 1,2-Dihydroxy-6-methylcyclohexa-3,5-dienecarboxylate + NAD+ (R05428, EC 1.14.12.-). Catalysed by benzoate/toluate 1,2-dioxygenase subunit alpha: cbdA; benzoate/toluate 1,2-dioxygenase subunit beta: cbdB; benzoate/toluate 1,2-dioxygenase reductase component: benC.
(6) 1,2-Dihydroxy-6-methylcyclohexa-3,5-dienecarboxylate <=> 2,3-Dihydroxytoluene. 1,2-Dihydroxy-6-methylcyclohexa-3,5-dienecarboxylate + NAD+ <=> 2,3-Dihydroxytoluene + NADH + CO2 + H+ (R05314, EC 1.3.1.68). Catalysed by dihydroxycyclohexadiene carboxylate dehydrogenase: benD.
(7) New starting compound: m-Methylbenzoate <=> 1,6-Dihydroxy-5-methylcyclohexa-2,4-dienecarboxylate. m-Methylbenzoate + NADH + Oxygen + H+ <=> 1,6-Dihydroxy-5-methylcyclohexa-2,4-dienecarboxylate + NAD+ (R05665, EC 1.14.12.-). Catalysed by benzoate/toluate 1,2-dioxygenase subunit alpha: cbdA; benzoate/toluate 1,2-dioxygenase subunit beta: cbdB; benzoate/toluate 1,2-dioxygenase reductase component: benC.
(8) 1,6-Dihydroxy-5-methylcyclohexa-2,4-dienecarboxylate <=> 2,3-Dihydroxytoluene. 1,6-Dihydroxy-5-methylcyclohexa-2,4-dienecarboxylate + NAD+ <=> 2,3-Dihydroxytoluene + CO2 + NADH + H+ (R05309, EC 1.3.1.-). Catalysed by dihydroxycyclohexadiene carboxylate dehydrogenase: benD.

Reaction sequence 3 (genes listed for only part of it)
(1) Oxaloacetate + Propanoyl-CoA <=> 2-Methylcitrate. 2-Methylcitrate + CoA <=> Propanoyl-CoA + Oxaloacetate + H2O (R00931, EC 2.3.3.5). Catalysed by 2-methylcitrate synthase: prpC2 (SAMEA4530656_1889).
(2) 2-Methylcitrate <=> 2-Methyl-trans-aconitate. Reaction R11263. No gene is listed for this step.
(3) 2-Methyl-trans-aconitate <=> (Z)-But-2-ene-1,2,3-tricarboxylate. Reaction R11264. No gene is listed for this step.
Alternative to steps 2-3: 2-Methylcitrate <=> (Z)-But-2-ene-1,2,3-tricarboxylate. 2-Methylcitrate <=> (Z)-But-2-ene-1,2,3-tricarboxylate + H2O (R04424, EC 4.2.1.79). Catalysed by 2-methylcitrate dehydratase: prpD (SAMEA4530656_1891).
(4) (Z)-But-2-ene-1,2,3-tricarboxylate <=> (2S,3R)-3-Hydroxybutane-1,2,3-tricarboxylate. (2S,3R)-3-Hydroxybutane-1,2,3-tricarboxylate <=> (Z)-But-2-ene-1,2,3-tricarboxylate + H2O (R04425, EC 4.2.1.99). Catalysed by aconitate hydratase A / 2-methylisocitrate dehydratase: acn (SAMEA4530656_1067).
(5) (2S,3R)-3-Hydroxybutane-1,2,3-tricarboxylate <=> Succinate. (2S,3R)-3-Hydroxybutane-1,2,3-tricarboxylate <=> Pyruvate + Succinate (R00409, EC 4.1.3.30). Catalysed by methylisocitrate lyase: prpB (SAMEA4530656_1890).
(6) Succinate <=> Fumarate. Quinone + Succinate <=> Hydroquinone + Fumarate (R02164, EC 1.3.5.1). Catalysed by succinate dehydrogenase flavoprotein subunit: sdhA (SAMEA4530656_2242); succinate dehydrogenase iron-sulfur subunit: frdB (SAMEA4530656_2241); succinate dehydrogenase cytochrome b subunit: sdhC (SAMEA4530656_2243).
(7) Fumarate <=> (S)-Malate. (S)-Malate <=> Fumarate + H2O (R01082, EC 4.2.1.2). Catalysed by fumarate hydratase, class II: fumC_1 (SAMEA4530656_1485).
(8) (S)-Malate <=> Oxaloacetate. (S)-Malate + NAD+ <=> Oxaloacetate + NADH + H+ (R00342, EC 1.1.1.37). Catalysed by malate dehydrogenase: mdh (SAMEA4530656_0428). Alternatively: (S)-Malate + Quinone <=> Oxaloacetate + Hydroquinone (R00361, EC 1.1.5.4). Catalysed by malate dehydrogenase (quinone): mqo (SAMEA4530656_0842).

Reaction sequence 4
(1) Catechol <=> cis,cis-Muconate. Catechol + Oxygen <=> cis,cis-Muconate (R00817, EC 1.13.11.1). Catalysed by catechol 1,2-dioxygenase: clcA (SAMEA4530656_0419).
(2) cis,cis-Muconate <=> (S)-5-Oxo-2,5-dihydrofuran-2-acetate (R06989, EC 5.5.1.1). Catalysed by muconate cycloisomerase: catB (SAMEA4530656_0420).
(3) (S)-5-Oxo-2,5-dihydrofuran-2-acetate <=> 2-Oxo-2,3-dihydrofuran-5-acetate (R06990, EC 5.3.3.4). Catalysed by muconolactone D-isomerase: catC (SAMEA4530656_0413).
(4) 2-Oxo-2,3-dihydrofuran-5-acetate <=> 3-Oxoadipate. 2-Oxo-2,3-dihydrofuran-5-acetate + H2O <=> 3-Oxoadipate (R02991, EC 3.1.1.24). Catalysed by 3-oxoadipate enol-lactonase: catD (SAMEA4530656_0408).

Reaction sequence 5
(1) Acetyl-CoA <=> Acetyl phosphate. Acetyl-CoA + Orthophosphate <=> CoA + Acetyl phosphate (R00230, EC 2.3.1.8). Catalysed by phosphate acetyltransferase: eutD (SAMEA4530656_0117).
(2) Acetyl phosphate <=> Acetate. ATP + Acetate <=> ADP + Acetyl phosphate (R00315, EC 2.7.2.1). Catalysed by acetate kinase: ackA (SAMEA4530656_0118).

Reaction sequence 6 (genes listed for only part of it)
(1) CO2 + D-Ribulose 1,5-bisphosphate <=> 3-Phospho-D-glycerate. Reaction R00024. No gene is listed for this step.
(2) 3-Phospho-D-glycerate <=> 3-Phospho-D-glyceroyl phosphate. ATP + 3-Phospho-D-glycerate <=> ADP + 3-Phospho-D-glyceroyl phosphate (R01512, EC 2.7.2.3). Catalysed by phosphoglycerate kinase: pgk (SAMEA4530656_1038).
(3) 3-Phospho-D-glyceroyl phosphate <=> D-Glyceraldehyde 3-phosphate. D-Glyceraldehyde 3-phosphate + Orthophosphate + NAD+ <=> 3-Phospho-D-glyceroyl phosphate + NADH + H+ (R01061, EC 1.2.1.12). Catalysed by glyceraldehyde 3-phosphate dehydrogenase (phosphorylating): gap (SAMEA4530656_1037).
(4) D-Glyceraldehyde 3-phosphate <=> Glycerone phosphate (R01015, EC 5.3.1.1). Catalysed by triosephosphate isomerase (TIM): tpi (SAMEA4530656_1039).
(5) D-Glyceraldehyde 3-phosphate + Glycerone phosphate <=> D-Fructose 1,6-bisphosphate. D-Fructose 1,6-bisphosphate <=> Glycerone phosphate + D-Glyceraldehyde 3-phosphate (R01068, EC 4.1.2.13). Catalysed by fructose-bisphosphate aldolase, class II: fba (SAMEA4530656_0084).
(6) D-Fructose 1,6-bisphosphate <=> D-Fructose 6-phosphate. D-Fructose 1,6-bisphosphate + H2O <=> D-Fructose 6-phosphate + Orthophosphate (R00762, EC 3.1.3.11). Catalysed by fructose-1,6-bisphosphatase II: glpX (SAMEA4530656_1484).
(7) D-Fructose 6-phosphate + D-Glyceraldehyde 3-phosphate <=> D-Erythrose 4-phosphate + D-Xylulose 5-phosphate. Reaction R01067 (tkt), as in step 8 of reaction sequence 1.
(8) D-Erythrose 4-phosphate + Glycerone phosphate <=> Sedoheptulose 1,7-bisphosphate. Sedoheptulose 1,7-bisphosphate <=> Glycerone phosphate + D-Erythrose 4-phosphate (R01829, EC 4.1.2.13). Catalysed by fructose-bisphosphate aldolase, class II: fba.
(9) From the product of step 7: D-Erythrose 4-phosphate + D-Fructose 6-phosphate <=> Sedoheptulose 7-phosphate + D-Glyceraldehyde 3-phosphate. Reaction R08575 (tal), as in step 7 of reaction sequence 1.
(10) From the product of step 8: Sedoheptulose 1,7-bisphosphate <=> Sedoheptulose 7-phosphate. Reaction R01845. No gene is listed for this step.
(11) Sedoheptulose 7-phosphate + D-Glyceraldehyde 3-phosphate <=> D-Ribose 5-phosphate + D-Xylulose 5-phosphate. Reaction R01641 (tkt), as in step 6 of reaction sequence 1.
(12) D-Ribose 5-phosphate <=> D-Ribulose 5-phosphate. Reaction R01056 (rpiB), as in step 5 of reaction sequence 1.
(13) From the product of step 11: D-Xylulose 5-phosphate <=> D-Ribulose 5-phosphate. Reaction R01529 (rpe), as in step 4 of reaction sequence 1.
(14) D-Ribulose 5-phosphate <=> D-Ribulose 1,5-bisphosphate. Reaction R01523. No gene is listed for this step.

Reaction sequence 7 (genes listed for only part of it)
(1) Acetyl-CoA <=> Pyruvate. Reaction R01196 or R10866. No gene is listed for this step.
(2) Pyruvate <=> Phosphoenolpyruvate. Reaction R00199 or R00206. No gene is listed for this step.
(3) Phosphoenolpyruvate <=> Oxaloacetate. Orthophosphate + Oxaloacetate <=> H2O + Phosphoenolpyruvate + CO2 (R00345, EC 4.1.1.31). Catalysed by phosphoenolpyruvate carboxylase: ppc_1 (SAMEA4530656_1040), ppc_2 (SAMEA4530656_1700).
Alternative to steps 2-3: Pyruvate <=> Oxaloacetate. ATP + Pyruvate + HCO3- <=> ADP + Orthophosphate + Oxaloacetate (R00344, EC 6.4.1.1). Catalysed by pyruvate carboxylase: accC_2 (SAMEA4530656_1886).
(4) Oxaloacetate <=> (S)-Malate. Reaction R00342 (mdh), as in step 8 of reaction sequence 3.
(5) (S)-Malate <=> Fumarate. Reaction R01082 (fumC_1), as in step 7 of reaction sequence 3.
(6) Fumarate <=> Succinate. Reaction R02164 (sdhA, frdB, sdhC), as in step 6 of reaction sequence 3.
(7) Succinate <=> Succinyl-CoA. Reaction R00405. No gene is listed for this step.
(8) Succinyl-CoA <=> 2-Oxoglutarate. Reaction R01197. No gene is listed for this step.
(9) 2-Oxoglutarate <=> Isocitrate. Isocitrate + NADP+ <=> 2-Oxoglutarate + CO2 + NADPH + H+ (R00267, EC 1.1.1.42). Catalysed by isocitrate dehydrogenase: icd_1 (SAMEA4530656_1906).
(10) Isocitrate <=> cis-Aconitate. Isocitrate <=> cis-Aconitate + H2O (R01900, EC 4.2.1.3). Catalysed by aconitate hydratase A / 2-methylisocitrate dehydratase: acn.
(11) cis-Aconitate <=> Citrate. Citrate <=> cis-Aconitate + H2O (R01325, EC 4.2.1.3). Catalysed by aconitate hydratase A / 2-methylisocitrate dehydratase: acn.
(12) Citrate <=> (3S)-Citryl-CoA. Reaction R01322. No gene is listed for this step.
(13) (3S)-Citryl-CoA <=> Oxaloacetate + Acetyl-CoA. Reaction R00354. No gene is listed for this step.

Reaction sequence 8 (genes listed for only part of it)
(1) Sulfate <=> Adenylyl sulfate. ATP + Sulfate <=> Diphosphate + Adenylyl sulfate (R00529, EC 2.7.7.4). Catalysed by sulfate adenylyltransferase subunit 1: cysNC (SAMEA4530656_0005); sulfate adenylyltransferase subunit 2: cysD (SAMEA4530656_0004).
(2) Adenylyl sulfate <=> 3'-Phosphoadenylyl sulfate. Reaction R00509. No gene is listed for this step.
(3) 3'-Phosphoadenylyl sulfate <=> Sulfite. Thioredoxin + 3'-Phosphoadenylyl sulfate <=> Thioredoxin disulfide + Sulfite + Adenosine 3',5'-bisphosphate (R02021, EC 1.8.4.8). Catalysed by phosphoadenosine phosphosulfate reductase: cysH (SAMEA4530656_0003).
(4) Sulfite <=> Hydrogen sulfide. Hydrogen sulfide + 6 Oxidized ferredoxin + 3 H2O <=> Sulfite + 6 Reduced ferredoxin + 6 H+ (R00859, EC 1.8.7.1). Catalysed by sulfite reductase (ferredoxin): sir (SAMEA4530656_0001).

Further reactions
Acetyl-CoA <=> Malonyl-CoA. ATP + Acetyl-CoA + HCO3- <=> ADP + Orthophosphate + Malonyl-CoA (R00742, EC 6.4.1.2). Catalysed by acetyl-CoA/propionyl-CoA/long-chain acyl-CoA carboxylase, biotin carboxylase, biotin carboxyl carrier protein: accC_1 (SAMEA4530656_1883).
Propenoyl-CoA <=> Propanoyl-CoA. Propanoyl-CoA + NADP+ <=> Propenoyl-CoA + NADPH + H+ (R00919, EC 1.3.1.-). Catalysed by acrylyl-CoA reductase (NADPH): adhT (SAMEA4530656_2724).
Propanoyl-CoA <=> (S)-Methylmalonyl-CoA. ATP + Propanoyl-CoA + HCO3- <=> ADP + Orthophosphate + (S)-Methylmalonyl-CoA (R01859, EC 6.4.1.3). Catalysed by acetyl-CoA/propionyl-CoA/long-chain acyl-CoA carboxylase, biotin carboxylase, biotin carboxyl carrier protein: accC_1; propionyl-CoA/long-chain acyl-CoA carboxylase carboxyl transferase subunit: accD5_1 (SAMEA4530656_1793), accD5_2 (SAMEA4530656_1874); acyl-CoA carboxylase epsilon subunit: accE (SAMEA4530656_1875).
Acetoacetyl-CoA <=> Acetyl-CoA. 2 Acetyl-CoA <=> CoA + Acetoacetyl-CoA (R00238, EC 2.3.1.9). Catalysed by acetyl-CoA C-acetyltransferase: SAMEA4530656_0409, fadA2 (SAMEA4530656_2531).
Oxaloacetate + Acetyl-CoA <=> Citrate. Citrate + CoA <=> Acetyl-CoA + H2O + Oxaloacetate (R00351, EC 2.3.3.1, 2.3.3.5). Catalysed by citrate synthase: gltA (SAMEA4530656_1666); 2-methylcitrate synthase: prpC2.
Isocitrate <=> Oxalosuccinate. Isocitrate + NADP+ <=> Oxalosuccinate + NADPH + H+ (R01899, EC 1.1.1.42). Catalysed by isocitrate dehydrogenase: icd_1.
Oxalosuccinate <=> 2-Oxoglutarate. Oxalosuccinate <=> 2-Oxoglutarate + CO2 (R00268, EC 1.1.1.42). Catalysed by isocitrate dehydrogenase: icd_1.
2-Oxoglutarate <=> L-Glutamate. L-Glutamate + NADP+ + H2O <=> 2-Oxoglutarate + Ammonia + NADPH + H+ (R00248, EC 1.4.1.3, 1.4.1.4). Catalysed by glutamate dehydrogenase (NAD(P)+): gdhA_2 (SAMEA4530656_2513); glutamate dehydrogenase (NADP+): gdhA_1 (SAMEA4530656_0798).
5-Aminopentanoate <=> 5-Oxopentanoate. 5-Aminopentanoate + 2-Oxoglutarate <=> 5-Oxopentanoate + L-Glutamate (R02274, EC 2.6.1.48). Catalysed by 4-aminobutyrate aminotransferase / (S)-3-amino-2-methylpropionate transaminase / 5-aminovalerate transaminase: gapT (SAMEA4530656_1852).
5-Oxopentanoate <=> Glutarate. 5-Oxopentanoate + NAD+ + H2O <=> Glutarate + NADH + H+ (R02401, EC 1.2.1.20). Catalysed by succinate-semialdehyde dehydrogenase / glutarate-semialdehyde dehydrogenase: gabD2 (SAMEA4530656_0628), gabD1_2 (SAMEA4530656_1828), gabD (SAMEA4530656_1851), sad (SAMEA4530656_1859).
Glycine <=> L-Serine. 5,10-Methylenetetrahydrofolate + Glycine + H2O <=> Tetrahydrofolate + L-Serine (R00945, EC 2.1.2.1). Catalysed by glycine hydroxymethyltransferase: glyA1 (SAMEA4530656_1503).
D-Glycerate <=> 2-Phospho-D-glycerate. D-Glycerate + ATP <=> 2-Phospho-D-glycerate + ADP (R08572, EC 2.7.1.165). Catalysed by glycerate 2-kinase: glxK_1 (SAMEA4530656_0797), glxK_2 (SAMEA4530656_0874).
2-Phospho-D-glycerate <=> Phosphoenolpyruvate. 2-Phospho-D-glycerate <=> Phosphoenolpyruvate + H2O (R00658, EC 4.2.1.11). Catalysed by enolase 1/2/3: eno (SAMEA4530656_0538).
Phenylacetic acid <=> Phenylacetyl-CoA. ATP + Phenylacetic acid + CoA <=> AMP + Diphosphate + Phenylacetyl-CoA (R02539, EC 6.2.1.30). Catalysed by phenylacetate-CoA ligase: paaK (SAMEA4530656_1531).
Phenylacetyl-CoA <=> 2-(1,2-Epoxy-1,2-dihydrophenyl)acetyl-CoA. Phenylacetyl-CoA + Oxygen + NADPH + H+ <=> 2-(1,2-Epoxy-1,2-dihydrophenyl)acetyl-CoA + H2O + NADP+ (R09838, EC 1.14.13.149). Catalysed by ring-1,2-phenylacetyl-CoA epoxidase subunit PaaA: paaA (SAMEA4530656_1534); ring-1,2-phenylacetyl-CoA epoxidase subunit PaaB: paaB (SAMEA4530656_1535); ring-1,2-phenylacetyl-CoA epoxidase subunit PaaC: paaC (SAMEA4530656_1536); ring-1,2-phenylacetyl-CoA epoxidase subunit PaaE: hmp (SAMEA4530656_1538).
2-Oxepin-2(3H)-ylideneacetyl-CoA <=> 3-Oxo-5,6-dehydrosuberyl-CoA semialdehyde. 2-Oxepin-2(3H)-ylideneacetyl-CoA + H2O <=> 3-Oxo-5,6-dehydrosuberyl-CoA semialdehyde (R09836, EC 3.3.2.12). Catalysed by oxepin-CoA hydrolase / 3-oxo-5,6-dehydrosuberyl-CoA semialdehyde dehydrogenase: boxD (SAMEA4530656_1544).
3-Oxo-5,6-dehydrosuberyl-CoA semialdehyde <=> 3-Oxo-5,6-dehydrosuberyl-CoA. 3-Oxo-5,6-dehydrosuberyl-CoA semialdehyde + NADP+ + H2O <=> 3-Oxo-5,6-dehydrosuberyl-CoA + NADPH + H+ (R09820, EC 1.2.1.91). Catalysed by oxepin-CoA hydrolase / 3-oxo-5,6-dehydrosuberyl-CoA semialdehyde dehydrogenase: boxD.
(3S)-3-Hydroxyadipyl-CoA <=> 3-Oxoadipyl-CoA. (3S)-3-Hydroxyadipyl-CoA + NAD+ <=> 3-Oxoadipyl-CoA + NADH + H+ (R06941, EC 1.1.1.157). Catalysed by 3-hydroxybutyryl-CoA dehydrogenase: fadB2 (SAMEA4530656_1542).
Formate + Tetrahydrofolate <=> 10-Formyltetrahydrofolate. Tetrahydrofolate + Formate + ATP <=> ADP + Orthophosphate + 10-Formyltetrahydrofolate (R00943, EC 6.3.4.3). Catalysed by formate--tetrahydrofolate ligase: fhs (SAMEA4530656_1091).
10-Formyltetrahydrofolate <=> 5,10-Methenyltetrahydrofolate. 5,10-Methenyltetrahydrofolate + H2O <=> 10-Formyltetrahydrofolate + H+ (R01655, EC 3.5.4.9). Catalysed by methylenetetrahydrofolate dehydrogenase (NADP+) / methenyltetrahydrofolate cyclohydrolase: folD (SAMEA4530656_1917).
5,10-Methenyltetrahydrofolate <=> 5,10-Methylenetetrahydrofolate. 5,10-Methylenetetrahydrofolate + NADP+ <=> 5,10-Methenyltetrahydrofolate + NADPH (R01220, EC 1.5.1.5). Catalysed by methylenetetrahydrofolate dehydrogenase (NADP+) / methenyltetrahydrofolate cyclohydrolase: folD.
5,10-Methylenetetrahydrofolate <=> 5-Methyltetrahydrofolate. 5-Methyltetrahydrofolate + NAD+ <=> 5,10-Methylenetetrahydrofolate + NADH + H+ (R07168, EC 1.5.1.54). Catalysed by methylenetetrahydrofolate reductase (NADH): metF (SAMEA4530656_2573).
(2R)-3-Sulfolactate <=> 3-Sulfopyruvate. (2R)-3-Sulfolactate + NAD+ <=> 3-Sulfopyruvate + NADH + H+ (R07136, EC 1.1.1.37). Catalysed by malate dehydrogenase: mdh.
L-Aspartate <=> 4-Phospho-L-aspartate. ATP + L-Aspartate <=> ADP + 4-Phospho-L-aspartate (R00480, EC 2.7.2.4). Catalysed by aspartate kinase: lysC (SAMEA4530656_2341).
4-Phospho-L-aspartate <=> L-Aspartate 4-semialdehyde. L-Aspartate 4-semialdehyde + Orthophosphate + NADP+ <=> 4-Phospho-L-aspartate + NADPH + H+ (R02291, EC 1.2.1.11). Catalysed by aspartate-semialdehyde dehydrogenase: asd (SAMEA4530656_2340).
Ascorbate <=> L-Ascorbate 6-phosphate. Protein N(pi)-phospho-L-histidine + Ascorbate <=> Protein histidine + L-Ascorbate 6-phosphate (R07671, EC 2.7.1.194). Catalysed by ascorbate PTS system EIIA or EIIAB component: sgaA (SAMEA4530656_1836); ascorbate PTS system EIIC component: ulaA (SAMEA4530656_1835).
D-Galacturonate <=> D-Tagaturonate (R01983, EC 5.3.1.12). Catalysed by glucuronate isomerase: uxaC (SAMEA4530656_0343).
D-Fructose 6-phosphate <=> D-Fructose 1,6-bisphosphate. ATP + D-Fructose 6-phosphate <=> ADP + D-Fructose 1,6-bisphosphate (R00756, EC 2.7.1.11). Catalysed by ATP-dependent phosphofructokinase / diphosphate-dependent phosphofructokinase: pfkA (SAMEA4530656_1317).
Acetaldehyde <=> Acetate. Acetaldehyde + NAD+ + H2O <=> Acetate + NADH + H+ (R00710, EC 1.2.1.3). Catalysed by aldehyde dehydrogenase (NAD+): xylC (SAMEA4530656_0399).
Succinate <=> Succinyl-CoA. Succinyl-CoA + Acetate <=> Acetyl-CoA + Succinate (R10343, EC 2.8.3.18). Catalysed by succinyl-CoA:acetate CoA-transferase: scpC (SAMEA4530656_0254).
Pyruvate <=> Phosphoenolpyruvate. ATP + Pyruvate <=> ADP + Phosphoenolpyruvate (R00200, EC 2.7.1.40). Catalysed by pyruvate kinase: pyk_1 (SAMEA4530656_0788), pyk_2 (SAMEA4530656_2801).
Pyruvate <=> Acetyl-CoA. Pyruvate + CoA + NAD+ <=> Acetyl-CoA + CO2 + NADH + H+ (R00209, EC 1.2.1.104). Catalysed by pyruvate dehydrogenase E1 component: aceE (SAMEA4530656_0633); dihydrolipoyl dehydrogenase: lpd (SAMEA4530656_2245); pyruvate dehydrogenase E2 component (dihydrolipoyllysine-residue acetyltransferase): aceF (SAMEA4530656_0692).
Pyruvate <=> Acetyl-CoA. Acetyl-CoA + Formate <=> CoA + Pyruvate (R00212, EC 2.3.1.54). Catalysed by formate C-acetyltransferase: pflB (SAMEA4530656_1118).

Name of this pathway: Microbial metabolism in diverse environments - Corynebacterium cystitidis
KEGG pathway ccys01120
Class: Pathway map
